Unassigned in Shigella sonnei str Moseley
Subsystem of AGORA2 Shigella sonnei str Moseley, a genome-scale metabolic model of Shigella sonnei str Moseley, version 2.01. It holds 4 reactions and 2 genes.

1. Propanoate:CoA ligase (AMP-forming) irreversible
   ATP + H+ + Propionate -> Propinol adenylate + Diphosphate  (cytosol)
   Genes: BE03_RS01105

2. Propinol Adenylate:Coa Ligase (AMP-Forming) Ec:6.2.1.17 Ec:6.2.1.1
   Propinol adenylate + CoA <-> AMP + H+ + Propanoyl-CoA  (cytosol)
   Genes: BE03_RS01105

3. Isocitrate:NADP+ Oxidoreductase (Decarboxylating) Ec:1.1.1.42
   Isocitrate + NADP+ <-> oxalatosuccinate(3-) + H+ + NADPH  (cytosol)
   Genes: BE03_RS17160

4. Oxalosuccinate:NADP+ Oxidoreductase (Decarboxylating) Ec:1.1.1.42
   oxalatosuccinate(3-) + H+ -> 2-Oxoglutarate + CO2  (cytosol)
   Genes: BE03_RS17160